AGORA2 Escherichia coli 5 2239: Propanoate metabolism
Organism: Escherichia coli 5 2239
18 reactions and 32 genes.

reaction | equation | compartment | EC | gene rule | PMID
2HBO: 2-Hydroxybutyrate:NAD+ Oxidoreductase | 2-Hydroxybutyrate + Nicotinamide adenine dinucleotide ⇌ 2-Oxobutanoate + proton + Nicotinamide adenine dinucleotide - reduced | cytosol | 1.1.1.27 | BD27_RS23865 | -
OBTFL: 2-Oxobutanoate formate lyase | 2-Oxobutanoate + Coenzyme A → Formate + Propanoyl-CoA | cytosol | 2.3.1.54 | (BD27_RS21250 or BD27_RS26000) or BD27_RS21250 | -
MCITS: 2-Methylcitrate Synthase | Water + Oxaloacetate + Propanoyl-CoA → 2-methylcitrate(3-) + Coenzyme A + proton | cytosol | 2.3.3.5 | (WP_001285914.1 or BD27_RS03570) or BD27_RS26285 | -
MCITD: 2-methylcitrate dehydratase | 2-methylcitrate(3-) → (Z)-but-2-ene-1,2,3-tricarboxylate + Water | cytosol | 4.2.1.79 | BD27_RS03575 or WP_001275870.1 | -
MICITD: 2-methylisocitrate dehydratase | (Z)-but-2-ene-1,2,3-tricarboxylate + Water → (2S,3R)-3-hydroxybutane-1,2,3-tricarboxylate | cytosol | 4.2.1.99 | - | -
MCITL2: methylisocitrate lyase | (2S,3R)-3-hydroxybutane-1,2,3-tricarboxylate ⇌ Pyruvate + Succinate | cytosol | 4.1.3.30 | BD27_RS03565 or WP_000052201.1 | -
MALCOAPYRCT: Malonyl CoA pyruvate carboxytransferase | Malonyl-CoA + Pyruvate ⇌ Acetyl-CoA + Oxaloacetate | cytosol | - | BD27_RS27600 | -
PYRCT: S 2 Methyl 3 oxopropanoyl CoA pyruvate carboxyltransferase | (S)-methylmalonyl-CoA(5-) + Pyruvate ⇌ Oxaloacetate + Propanoyl-CoA | cytosol | - | BD27_RS27600 | -
PPCOACAT: Propanoyl-CoA:acetyl-CoA C-acyltransferase | choloyl-CoA(4-) + Propanoyl-CoA ⇌ 3alpha,7alpha,12alpha-trihydroxy-24-oxo-5beta-cholestan-26-oyl-CoA(4-) + Coenzyme A | cytosol | - | BD27_RS03615 or WP_001301800.1 | -
PTA2: Phosphate acetyltransferase | hydrogenphosphate + Propanoyl-CoA → Coenzyme A + Propanoyl phosphate | cytosol | 2.3.1.8 | WP_000086716.1 or BD27_RS17045 or WP_000582946.1 | -
PPAKr: Propionate kinase | ADP + Propanoyl phosphate ⇌ ATP + Propionate | cytosol | 2.7.2.1 | (WP_000095707.1 or BD27_RS17040 or BD27_RS21255) or (WP_001301837.1 or BD27_RS21255) or (WP_001301837.1 or BD27_RS21255) | -
ACCOAL: Acetate Coenzyme A Ligase (ADP-Forming) | ATP + Coenzyme A + Propionate → ADP + hydrogenphosphate + Propanoyl-CoA | cytosol | 6.2.1.13 | (BD27_RS03580 or WP_000010271.1) and (WP_000078217.1 or BD27_RS26685) | -
ACS2: Acetyl Coenzyme A Synthase (Propionate) | ATP + Coenzyme A + Propionate → AMP + Propanoyl-CoA + Diphosphate | cytosol | 6.2.1.17 | BD27_RS03580 or WP_000010271.1 | -
3HPPD: 3-Hydroxypropionate Dehydrogenase | 3-hydroxypropionate + Nicotinamide adenine dinucleotide ⇌ proton + 3-oxopropanoate + Nicotinamide adenine dinucleotide - reduced | cytosol | 1.1.1.59 | BD27_RS12460 | -
MMSAD5: 3-Oxopropanoate:NADP+ oxidoreductase (decarboxylating, CoA-acetylating) | Coenzyme A + 3-oxopropanoate + Nicotinamide adenine dinucleotide phosphate ⇌ proton + Malonyl-CoA + Nicotinamide adenine dinucleotide phosphate - reduced | cytosol | - | WP_000799956.1 or BD27_RS22760 | -
AACOAT: Acetoacetyl Coenzyme A:Acetate Coa-Transferase | Acetoacetate + ATP + Coenzyme A → Acetoacetyl-CoA + AMP + Diphosphate | cytosol | 6.2.1.16 | unknown gene and (WP_000954308.1 or BD27_RS14155) | -
BFAPT: ATP:branched-chain-fatty-acid 1-phosphotransferase | ATP + proton + Isobutyrate, 2-Methylpropanoate ⇌ 2-Methylpropanoyl phosphate + ADP | cytosol | - | WP_001290322.1 | -
MMM2r: Methylmalonyl-CoA mutase | Succinyl-CoA ⇌ (R)-methylmalonyl-CoA(5-) | cytosol | 5.4.99.2 | WP_000064252.1 or BD27_RS20210 | -